# Metabolic pathways - Bordetella avium (part 3 of 7)
KEGG pathway bav01100
Organism: Bordetella avium (Prokaryotes > Bacteria > Betaproteobacteria > Bordetella)
The steps and any description are KEGG's general ones. This genome's genes are matched to them by orthology.

Tyrosine degradation, tyrosine => homogentisate (module M00044, complete in this genome)
Step 2: 3-(4-Hydroxyphenyl)pyruvate <=> Homogentisate. 3-(4-Hydroxyphenyl)pyruvate + Oxygen <=> Homogentisate + CO2 (R02521, EC 1.13.11.27). Catalysed by 4-hydroxyphenylpyruvate dioxygenase: bllY (BAV2894).
Step 3: Homogentisate <=> 4-Maleylacetoacetate. Homogentisate + Oxygen <=> 4-Maleylacetoacetate (R02519, EC 1.13.11.5). Catalysed by homogentisate 1,2-dioxygenase: hmgA (BAV0528).
Step 4: 4-Maleylacetoacetate <=> 4-Fumarylacetoacetate (R03181, EC 5.2.1.2). Catalysed by maleylacetoacetate isomerase: nagL (BAV1784), maaI (BAV2402).
Step 5: 4-Fumarylacetoacetate <=> Acetoacetate + Fumarate. Acetoacetate + Fumarate <=> 4-Fumarylacetoacetate + H2O (R01364, EC 3.7.1.2). Catalysed by fumarylacetoacetase: fahA (BAV0527).

Pentose phosphate pathway, non-oxidative phase, fructose-6P => ribose-5P (module M00007, complete in this genome)
Step 1: D-Fructose 6-phosphate + D-Glyceraldehyde 3-phosphate <=> D-Erythrose 4-phosphate + D-Xylulose 5-phosphate (R01067, EC 2.2.1.1). Catalysed by transketolase: tktA (BAV0863), BAV1248, BAV1249.
Step 2: D-Erythrose 4-phosphate + D-Fructose 6-phosphate <=> Sedoheptulose 7-phosphate + D-Glyceraldehyde 3-phosphate. Sedoheptulose 7-phosphate + D-Glyceraldehyde 3-phosphate <=> D-Erythrose 4-phosphate + D-Fructose 6-phosphate (R08575, EC 2.2.1.2). Catalysed by transaldolase: talB (BAV0920).
Step 3: Sedoheptulose 7-phosphate + D-Glyceraldehyde 3-phosphate <=> D-Ribose 5-phosphate + D-Xylulose 5-phosphate (R01641, EC 2.2.1.1). Catalysed by transketolase: tktA, BAV1248, BAV1249.
Step 4: D-Xylulose 5-phosphate <=> D-Ribulose 5-phosphate. D-Ribulose 5-phosphate <=> D-Xylulose 5-phosphate (R01529, EC 5.1.3.1). Catalysed by ribulose-phosphate 3-epimerase: rpe (BAV3233).
Step 5: D-Ribulose 5-phosphate <=> D-Ribose 5-phosphate. D-Ribose 5-phosphate <=> D-Ribulose 5-phosphate (R01056, EC 5.3.1.6). Catalysed by ribose 5-phosphate isomerase A: rpiA (BAV2246).

Coenzyme A biosynthesis, pantothenate => CoA (module M00120, complete in this genome)
Step 1: Pantothenate <=> D-4'-Phosphopantothenate. ATP + Pantothenate <=> ADP + D-4'-Phosphopantothenate (R03018, EC 2.7.1.33). Catalysed by type III pantothenate kinase: baf (BAV0128).
Step 2: D-4'-Phosphopantothenate <=> (R)-4'-Phosphopantothenoyl-L-cysteine. CTP + D-4'-Phosphopantothenate + L-Cysteine <=> CMP + Diphosphate + (R)-4'-Phosphopantothenoyl-L-cysteine (R04231, EC 6.3.2.5). Catalysed by phosphopantothenoylcysteine decarboxylase / phosphopantothenate---cysteine ligase: coaBC (BAV1409).
Step 3: (R)-4'-Phosphopantothenoyl-L-cysteine <=> Pantetheine 4'-phosphate. (R)-4'-Phosphopantothenoyl-L-cysteine <=> Pantetheine 4'-phosphate + CO2 (R03269, EC 4.1.1.36). Catalysed by phosphopantothenoylcysteine decarboxylase / phosphopantothenate---cysteine ligase: coaBC.
Step 4: Pantetheine 4'-phosphate <=> Dephospho-CoA. ATP + Pantetheine 4'-phosphate <=> Diphosphate + Dephospho-CoA (R03035, EC 2.7.7.3). Catalysed by pantetheine-phosphate adenylyltransferase: coaD (BAV0563).
Step 5: Dephospho-CoA <=> CoA. ATP + Dephospho-CoA <=> ADP + CoA (R00130, EC 2.7.1.24). Catalysed by dephospho-CoA kinase: coaE (BAV3045).

Biotin biosynthesis, pimeloyl-ACP/CoA => biotin (module M00123, complete in this genome)
Step 1: Pimeloyl-[acyl-carrier protein] <=> 8-Amino-7-oxononanoate. Pimeloyl-[acyl-carrier protein] + L-Alanine <=> 8-Amino-7-oxononanoate + Acyl-carrier protein + CO2 (R10124, EC 2.3.1.47). Catalysed by 8-amino-7-oxononanoate synthase: bioF (BAV2449).
Step 2: New starting compound: Pimeloyl-CoA <=> 8-Amino-7-oxononanoate. Pimeloyl-CoA + L-Alanine <=> 8-Amino-7-oxononanoate + CoA + CO2 (R03210, EC 2.3.1.47). Catalysed by 8-amino-7-oxononanoate synthase: bioF.
Step 3: 8-Amino-7-oxononanoate <=> 7,8-Diaminononanoate. S-Adenosyl-L-methionine + 8-Amino-7-oxononanoate <=> S-Adenosyl-4-methylthio-2-oxobutanoate + 7,8-Diaminononanoate (R03231, EC 2.6.1.62). Catalysed by adenosylmethionine---8-amino-7-oxononanoate aminotransferase: bioA (BAV2448).
Step 4: 7,8-Diaminononanoate <=> Dethiobiotin. ATP + 7,8-Diaminononanoate + CO2 <=> ADP + Orthophosphate + Dethiobiotin (R03182, EC 6.3.3.3). Catalysed by dethiobiotin synthetase: bioCD.
Step 5: Dethiobiotin <=> Biotin. Dethiobiotin + Sulfur donor + 2 S-Adenosyl-L-methionine + 2 e- + 2 H+ <=> Biotin + 2 L-Methionine + 2 5'-Deoxyadenosine (R01078, EC 2.8.1.6). Catalysed by biotin synthase: bioB (BAV0831).

Molybdenum cofactor biosynthesis, GTP => molybdenum cofactor (module M00880, complete in this genome)
Step 1: GTP <=> (8S)-3',8-Cyclo-7,8-dihydroguanosine 5'-triphosphate. GTP + S-Adenosyl-L-methionine + Reduced acceptor <=> (8S)-3',8-Cyclo-7,8-dihydroguanosine 5'-triphosphate + 5'-Deoxyadenosine + L-Methionine + Acceptor (R09394, EC 4.1.99.22). Catalysed by GTP 3',8-cyclase: moaA (BAV0820).
Step 2: (8S)-3',8-Cyclo-7,8-dihydroguanosine 5'-triphosphate <=> Precursor Z. (8S)-3',8-Cyclo-7,8-dihydroguanosine 5'-triphosphate + H2O <=> Precursor Z + Diphosphate (R11372, EC 4.6.1.17). Catalysed by cyclic pyranopterin monophosphate synthase: moaC (BAV0826).
Step 3: Precursor Z <=> Molybdopterin. Precursor Z + 2 Thiocarboxy-[sulfur-carrier protein] <=> Molybdopterin + 2 Sulfur-carrier protein (R09395, EC 2.8.1.12). Catalysed by molybdopterin synthase catalytic subunit: moaE (BAV0824).
Step 4: Molybdopterin <=> Adenylated molybdopterin. ATP + Molybdopterin <=> Diphosphate + Adenylated molybdopterin (R09726, EC 2.7.7.75). Catalysed by molybdopterin adenylyltransferase: moaB (BAV0823); molybdopterin adenylyltransferase: mogA (BAV0878).
Step 5: Adenylated molybdopterin <=> Molybdoenzyme molybdenum cofactor. Adenylated molybdopterin + Molybdate <=> Molybdoenzyme molybdenum cofactor + AMP + H2O (R09735, EC 2.10.1.1). Catalysed by molybdopterin molybdotransferase: moeA (BAV0822).

Adenine ribonucleotide biosynthesis, IMP => ADP,ATP (module M00049, complete in this genome)
Step 1: IMP <=> N6-(1,2-Dicarboxyethyl)-AMP. GTP + IMP + L-Aspartate <=> GDP + Orthophosphate + N6-(1,2-Dicarboxyethyl)-AMP (R01135, EC 6.3.4.4). Catalysed by adenylosuccinate synthase: purA (BAV2333).
Step 2: N6-(1,2-Dicarboxyethyl)-AMP <=> AMP. N6-(1,2-Dicarboxyethyl)-AMP <=> Fumarate + AMP (R01083, EC 4.3.2.2). Catalysed by adenylosuccinate lyase: purB.
Step 3: AMP <=> ADP. ATP + AMP <=> 2 ADP (R00127, EC 2.7.4.3). Catalysed by adenylate kinase: adk (BAV2103).
Step 4: ADP <=> ATP. ATP + NDP <=> ADP + Nucleoside triphosphate (R00331, EC 2.7.4.6). Catalysed by nucleoside-diphosphate kinase: ndk.

CMP-KDO biosynthesis, ribulose-5P => CMP-KDO (module M00063, complete in this genome)
Step 1: D-Ribulose 5-phosphate <=> D-Arabinose 5-phosphate. D-Arabinose 5-phosphate <=> D-Ribulose 5-phosphate (R01530, EC 5.3.1.13). Catalysed by arabinose-5-phosphate isomerase: kdsD (BAV3114).
Step 2: D-Arabinose 5-phosphate <=> 3-Deoxy-D-manno-octulosonate 8-phosphate. 3-Deoxy-D-manno-octulosonate 8-phosphate + Orthophosphate <=> Phosphoenolpyruvate + D-Arabinose 5-phosphate + H2O (R03254, EC 2.5.1.55). Catalysed by 2-dehydro-3-deoxyphosphooctonate aldolase (KDO 8-P synthase): kdsA (BAV2851).
Step 3: 3-Deoxy-D-manno-octulosonate 8-phosphate <=> 3-Deoxy-D-manno-octulosonate. 3-Deoxy-D-manno-octulosonate 8-phosphate + H2O <=> 3-Deoxy-D-manno-octulosonate + Orthophosphate (R03350, EC 3.1.3.45). Catalysed by 3-deoxy-D-manno-octulosonate 8-phosphate phosphatase (KDO 8-P phosphatase): kdsC (BAV3115).
Step 4: 3-Deoxy-D-manno-octulosonate <=> CMP-3-deoxy-D-manno-octulosonate. CTP + 3-Deoxy-D-manno-octulosonate <=> Diphosphate + CMP-3-deoxy-D-manno-octulosonate (R03351, EC 2.7.7.38). Catalysed by 3-deoxy-manno-octulosonate cytidylyltransferase (CMP-KDO synthetase): kdsB (BAV2102).

Glycine cleavage system (module M00621, complete in this genome)
Step 1: Glycine + Lipoylprotein <=> [Protein]-S8-aminomethyldihydrolipoyllysine + CO2 (R03425, EC 1.4.4.2). Catalysed by glycine cleavage system P protein (glycine dehydrogenase): gcvP (BAV0493).
Step 2: [Protein]-S8-aminomethyldihydrolipoyllysine + Tetrahydrofolate <=> Dihydrolipoylprotein + 5,10-Methylenetetrahydrofolate + Ammonia (R04125, EC 2.1.2.10). Catalysed by glycine cleavage system T protein (aminomethyltransferase): gcvT (BAV0491).
Step 3: Dihydrolipoylprotein <=> Lipoylprotein. Dihydrolipoylprotein + NAD+ <=> Lipoylprotein + NADH + H+ (R03815, EC 1.8.1.4). Catalysed by dihydrolipoyl dehydrogenase: odhL, lpdA, BAV1972.
Step 4: From the substrate of step 2: Glycine + Tetrahydrofolate <=> Ammonia + 5,10-Methylenetetrahydrofolate. Glycine + Tetrahydrofolate + NAD+ <=> 5,10-Methylenetetrahydrofolate + Ammonia + CO2 + NADH + H+ (R01221, EC 1.4.1.27). Catalysed by glycine cleavage system P protein (glycine dehydrogenase): gcvP; dihydrolipoyl dehydrogenase: odhL, lpdA, BAV1972; glycine cleavage system T protein (aminomethyltransferase): gcvT; glycine cleavage system H protein: gcvH (BAV0492).

Leucine biosynthesis, 2-oxoisovalerate => 2-oxoisocaproate (module M00432, complete in this genome)
Step 1: 3-Methyl-2-oxobutanoic acid + Acetyl-CoA <=> alpha-Isopropylmalate. alpha-Isopropylmalate + CoA <=> Acetyl-CoA + 3-Methyl-2-oxobutanoic acid + H2O (R01213, EC 2.3.3.13). Catalysed by 2-isopropylmalate synthase: leuA1 (BAV1174), leuA2 (BAV3351).
Step 2: alpha-Isopropylmalate => (2R,3S)-3-Isopropylmalate. alpha-Isopropylmalate <=> 2-Isopropylmaleate + H2O (R03968, EC 4.2.1.33). Catalysed by 3-isopropylmalate/(R)-2-methylmalate dehydratase large subunit: leuC1 (BAV0951), leuC2 (BAV2270); 3-isopropylmalate/(R)-2-methylmalate dehydratase small subunit: leuD1 (BAV0952), leuD2 (BAV2269). Then: (2R,3S)-3-Isopropylmalate <=> 2-Isopropylmaleate + H2O (R04001, EC 4.2.1.33). Catalysed by 3-isopropylmalate/(R)-2-methylmalate dehydratase large subunit: leuC1, leuC2; 3-isopropylmalate/(R)-2-methylmalate dehydratase small subunit: leuD1, leuD2.
Step 3: (2R,3S)-3-Isopropylmalate <=> 4-Methyl-2-oxopentanoate. (2R,3S)-3-Isopropylmalate + NAD+ <=> (2S)-2-Isopropyl-3-oxosuccinate + NADH + H+ (R04426, EC 1.1.1.85). Catalysed by 3-isopropylmalate dehydrogenase: leuB (BAV2268). Then: 4-Methyl-2-oxopentanoate + CO2 <=> (2S)-2-Isopropyl-3-oxosuccinate (R01652). Non-enzymatic.

Fatty acid biosynthesis, initiation (module M00082, complete in this genome)
Step 1: Acetyl-CoA <=> Malonyl-CoA. ATP + Acetyl-CoA + HCO3- <=> ADP + Orthophosphate + Malonyl-CoA (R00742, EC 6.4.1.2). Catalysed by acetyl-CoA carboxylase, biotin carboxylase subunit: fabG (BAV2996), accC (BAV3299); acetyl-CoA carboxylase carboxyl transferase subunit alpha: accA (BAV2560); acetyl-CoA carboxylase carboxyl transferase subunit beta: accD (BAV1104); acetyl-CoA carboxylase biotin carboxyl carrier protein: fabE (BAV2997), accB (BAV3300).
Step 2: Malonyl-CoA <=> Malonyl-[acyl-carrier protein]. Malonyl-CoA + Acyl-carrier protein <=> CoA + Malonyl-[acyl-carrier protein] (R01626, EC 2.3.1.39). Catalysed by [acyl-carrier-protein] S-malonyltransferase: fabD (BAV1120).
Step 3: From the substrate of step 1: Acetyl-CoA <=> Acetyl-[acyl-carrier protein]. Reaction R01624. No gene is listed for this step.
Step 4: Acetyl-[acyl-carrier protein] + Malonyl-[acyl-carrier protein] <=> Acetoacetyl-[acp]. Reaction R04355 (fabF), as in step 1 of module M00083.
  Alternative to steps 3-4: Acetyl-CoA + Malonyl-[acyl-carrier protein] <=> Acetoacetyl-[acp]. Acetyl-CoA + Malonyl-[acyl-carrier protein] <=> Acetoacetyl-[acp] + CoA + CO2 (R10707, EC 2.3.1.180). Catalysed by 3-oxoacyl-[acyl-carrier-protein] synthase III: fabH (BAV1119), BAV3084.

dTDP-L-Rha biosynthesis, Glc-1P => dTDP-L-Rha (module M00793, complete in this genome)
Step 1: D-Glucose 1-phosphate <=> dTDP-glucose. dTTP + D-Glucose 1-phosphate <=> Diphosphate + dTDP-glucose (R02328, EC 2.7.7.24). Catalysed by glucose-1-phosphate thymidylyltransferase: rfbA (BAV1244).
Step 2: dTDP-glucose <=> dTDP-4-oxo-6-deoxy-D-glucose. dTDP-glucose <=> dTDP-4-oxo-6-deoxy-D-glucose + H2O (R06513, EC 4.2.1.46). Catalysed by dTDP-glucose 4,6-dehydratase: rfbB (BAV1243).
Step 3: dTDP-4-oxo-6-deoxy-D-glucose <=> dTDP-4-dehydro-beta-L-rhamnose (R06514, EC 5.1.3.13). Catalysed by dTDP-4-dehydrorhamnose 3,5-epimerase: rmlC (BAV0124).
Step 4: dTDP-4-dehydro-beta-L-rhamnose <=> dTDP-L-rhamnose. dTDP-L-rhamnose + NADP+ <=> dTDP-4-dehydro-beta-L-rhamnose + NADPH + H+ (R02777, EC 1.1.1.133). Catalysed by dTDP-4-dehydrorhamnose reductase: rmlD (BAV0123).

Lipoic acid biosynthesis, plants and bacteria, octanoyl-ACP => dihydrolipoyl-E2/H (module M00881, complete in this genome)
Step 1: Octanoyl-[acp] <=> [Lipoyl-carrier protein E2]-N6-octanoyl-L-lysine. Octanoyl-[acp] + Lipoyl-carrier protein E2 <=> [Lipoyl-carrier protein E2]-N6-octanoyl-L-lysine + Acyl-carrier protein (R12427, EC 2.3.1.181). Catalysed by lipoyl(octanoyl) transferase: lipB (BAV0138).
Step 2: [Lipoyl-carrier protein E2]-N6-octanoyl-L-lysine <=> Enzyme N6-(dihydrolipoyl)lysine. [Lipoyl-carrier protein E2]-N6-octanoyl-L-lysine + [Fe-S] cluster scaffold protein carrying a [4Fe-4S]2+ cluster + 2 S-Adenosyl-L-methionine + 2 Reduced [2Fe-2S] ferredoxin + 8 H+ <=> Enzyme N6-(dihydrolipoyl)lysine + [Fe-S] cluster scaffold protein + 2 Hydrogen sulfide + 4 Fe2+ + 2 L-Methionine + 2 5'-Deoxyadenosine + 2 Oxidized [2Fe-2S] ferredoxin (R12423, EC 2.8.1.8). Catalysed by lipoyl synthase: lipA (BAV0139).
Step 3: From the substrate of step 1: Octanoyl-[acp] <=> [Glycine cleavage system H]-N6-octanoyl-L-lysine. Octanoyl-[acp] + Glycine cleavage system H <=> [Glycine cleavage system H]-N6-octanoyl-L-lysine + Acyl-carrier protein (R12428, EC 2.3.1.181). Catalysed by lipoyl(octanoyl) transferase: lipB.
Step 4: [Glycine cleavage system H]-N6-octanoyl-L-lysine <=> Dihydrolipoylprotein. [Glycine cleavage system H]-N6-octanoyl-L-lysine + [Fe-S] cluster scaffold protein carrying a [4Fe-4S]2+ cluster + 2 S-Adenosyl-L-methionine + 2 Reduced [2Fe-2S] ferredoxin + 8 H+ <=> Dihydrolipoylprotein + [Fe-S] cluster scaffold protein + 2 Hydrogen sulfide + 4 Fe2+ + 2 L-Methionine + 2 5'-Deoxyadenosine + 2 Oxidized [2Fe-2S] ferredoxin (R12424, EC 2.8.1.8). Catalysed by lipoyl synthase: lipA.

UDP-GalNAcA biosynthesis, UDP-GlcNAc => UDP-GalNAcA (module M01036, complete in this genome)
Step 1: UDP-N-acetyl-alpha-D-glucosamine <=> UDP-N-acetyl-2-amino-2-deoxy-D-glucuronate. UDP-N-acetyl-alpha-D-glucosamine + 2 NAD+ + H2O <=> UDP-N-acetyl-2-amino-2-deoxy-D-glucuronate + 2 NADH + 2 H+ (R00421, EC 1.1.1.136). Catalysed by UDP-N-acetyl-D-glucosamine/UDP-N-acetyl-D-galactosamine dehydrogenase: wbpO (BAV0511).
Step 2: UDP-N-acetyl-2-amino-2-deoxy-D-glucuronate <=> UDP-N-acetyl-D-galactosaminuronic acid (R08706, EC 5.1.3.45). Catalysed by UDP-N-acetylglucosamine/UDP-N-acetyl-alpha-D-glucosaminouronate 4-epimerase: wbpP (BAV0512).
Step 3: From the substrate of step 1: UDP-N-acetyl-alpha-D-glucosamine <=> UDP-N-acetyl-D-galactosamine (R00418, EC 5.1.3.7). Catalysed by UDP-N-acetylglucosamine/UDP-N-acetyl-alpha-D-glucosaminouronate 4-epimerase: wbpP.
Step 4: UDP-N-acetyl-D-galactosamine <=> UDP-N-acetyl-D-galactosaminuronic acid. UDP-N-acetyl-D-galactosamine + 2 NAD+ + H2O <=> UDP-N-acetyl-D-galactosaminuronic acid + 2 NADH + 2 H+ (R06894, EC 1.1.1.-). Catalysed by UDP-N-acetyl-D-glucosamine/UDP-N-acetyl-D-galactosamine dehydrogenase: wbpO.

UDP-MurNAc biosynthesis, anhMurNAc => UDP-MurNAc (module M00996, complete in this genome)
Step 1: 1,6-Anhydro-N-acetyl-beta-muramate <=> N-Acetylmuramic acid 6-phosphate. ATP + 1,6-Anhydro-N-acetyl-beta-muramate + H2O <=> ADP + N-Acetylmuramic acid 6-phosphate (R12755, EC 2.7.1.170). Catalysed by anhydro-N-acetylmuramic acid kinase: BAV2965.
Step 2: N-Acetylmuramic acid 6-phosphate <=> N-Acetylmuramate. N-Acetylmuramic acid 6-phosphate + H2O <=> N-Acetylmuramate + Orthophosphate (R11785, EC 3.1.3.105). Catalysed by N-acetyl-D-muramate 6-phosphate phosphatase: gph (BAV1344).
Step 3: N-Acetylmuramate <=> N-Acetylmuramic acid alpha-1-phosphate. N-Acetylmuramate + ATP <=> N-Acetylmuramic acid alpha-1-phosphate + ADP (R11024, EC 2.7.1.221). Catalysed by N-acetylmuramate 1-kinase: BAV0693.
Step 4: N-Acetylmuramic acid alpha-1-phosphate <=> UDP-N-acetylmuramate. N-Acetylmuramic acid alpha-1-phosphate + UTP <=> UDP-N-acetylmuramate + Diphosphate (R11025, EC 2.7.7.99). Catalysed by N-acetyl-alpha-D-muramate 1-phosphate uridylyltransferase: BAV0692.

Serine biosynthesis, glycerate-3P => serine (module M00020, complete in this genome)
Step 1: 3-Phospho-D-glycerate <=> 3-Phosphonooxypyruvate. 3-Phospho-D-glycerate + NAD+ <=> 3-Phosphonooxypyruvate + NADH + H+ (R01513, EC 1.1.1.95). Catalysed by D-3-phosphoglycerate dehydrogenase / 2-oxoglutarate reductase: serA (BAV3093).
Step 2: 3-Phosphonooxypyruvate <=> O-Phospho-L-serine. O-Phospho-L-serine + 2-Oxoglutarate <=> 3-Phosphonooxypyruvate + L-Glutamate (R04173, EC 2.6.1.52). Catalysed by phosphoserine aminotransferase: serC (BAV1348).
Step 3: O-Phospho-L-serine <=> L-Serine. O-Phospho-L-serine + H2O <=> L-Serine + Orthophosphate (R00582, EC 3.1.3.3). Catalysed by phosphoserine phosphatase: serB (BAV1062).

Phenylalanine biosynthesis, chorismate => phenylpyruvate => phenylalanine (module M00024, complete in this genome)
Step 1: Chorismate <=> Prephenate (R01715, EC 5.4.99.5). Catalysed by chorismate mutase / prephenate dehydratase: pheA (BAV1349).
Step 2: Prephenate <=> Phenylpyruvate. Prephenate <=> Phenylpyruvate + H2O + CO2 (R01373, EC 4.2.1.51). Catalysed by chorismate mutase / prephenate dehydratase: pheA.
Step 3: Phenylpyruvate <=> L-Phenylalanine. L-Phenylalanine + 2-Oxoglutarate <=> Phenylpyruvate + L-Glutamate (R00694, EC 2.6.1.57, 2.6.1.9). Catalysed by histidinol-phosphate aminotransferase: hisC1, hisC2, hisC3; aromatic-amino-acid transaminase: tyrB.

Proline biosynthesis, glutamate => proline (module M00015, complete in this genome)
Step 1: L-Glutamate <=> L-Glutamyl 5-phosphate. ATP + L-Glutamate <=> ADP + L-Glutamyl 5-phosphate (R00239, EC 2.7.2.11). Catalysed by glutamate 5-kinase: proB (BAV0256).
Step 2: L-Glutamyl 5-phosphate <=> L-Glutamate 5-semialdehyde. L-Glutamate 5-semialdehyde + Orthophosphate + NADP+ <=> L-Glutamyl 5-phosphate + NADPH + H+ (R03313, EC 1.2.1.41). Catalysed by glutamate-5-semialdehyde dehydrogenase: proA (BAV2495).
Step 3: L-Glutamate 5-semialdehyde <=> (S)-1-Pyrroline-5-carboxylate. L-Glutamate 5-semialdehyde <=> (S)-1-Pyrroline-5-carboxylate + H2O (R03314). Non-enzymatic.
Step 4: (S)-1-Pyrroline-5-carboxylate <=> L-Proline. L-Proline + NADP+ <=> (S)-1-Pyrroline-5-carboxylate + NADPH + H+ (R01251, EC 1.5.1.2). Catalysed by pyrroline-5-carboxylate reductase: proC (BAV1898).

Phosphatidylethanolamine (PE) biosynthesis, PA => PS => PE (module M00093, complete in this genome)
Step 1: Phosphatidate <=> CDP-diacylglycerol. CTP + Phosphatidate <=> Diphosphate + CDP-diacylglycerol (R01799, EC 2.7.7.41). Catalysed by phosphatidate cytidylyltransferase: cdsA (BAV1739).
Step 2: CDP-diacylglycerol <=> Phosphatidylserine. CDP-diacylglycerol + L-Serine <=> CMP + Phosphatidylserine (R01800, EC 2.7.8.8). Catalysed by CDP-diacylglycerol---serine O-phosphatidyltransferase: pssA (BAV2670).
Step 3: Phosphatidylserine <=> Phosphatidylethanolamine. Phosphatidylserine <=> Phosphatidylethanolamine + CO2 (R02055, EC 4.1.1.65). Catalysed by phosphatidylserine decarboxylase: psd (BAV1882).

Arginine biosynthesis, ornithine => arginine (module M00844, complete in this genome)
Step 1: Carbamoyl phosphate + L-Ornithine <=> L-Citrulline. Carbamoyl phosphate + L-Ornithine <=> Orthophosphate + L-Citrulline (R01398, EC 2.1.3.3). Catalysed by ornithine carbamoyltransferase: argF (BAV2112).
Step 2: L-Citrulline + L-Aspartate <=> N-(L-Arginino)succinate. ATP + L-Citrulline + L-Aspartate <=> AMP + Diphosphate + N-(L-Arginino)succinate (R01954, EC 6.3.4.5). Catalysed by argininosuccinate synthase: argG (BAV2113).
Step 3: N-(L-Arginino)succinate <=> L-Arginine + Fumarate. N-(L-Arginino)succinate <=> Fumarate + L-Arginine (R01086, EC 4.3.2.1). Catalysed by argininosuccinate lyase: argH (BAV1635).

GDP-Man biosynthesis, Fru-6P => GDP-Man (module M01000, complete in this genome)
Step 1: D-Fructose 6-phosphate <=> D-Mannose 6-phosphate. D-Mannose 6-phosphate <=> D-Fructose 6-phosphate (R00772, EC 5.3.1.8). Catalysed by mannose-1-phosphate guanylyltransferase / mannose-6-phosphate isomerase: xanB (BAV2635).
Step 2: D-Mannose 6-phosphate <=> D-Mannose 1-phosphate (R01818, EC 5.4.2.8). Catalysed by phosphomannomutase / phosphoglucomutase: pgm (BAV0520).
Step 3: D-Mannose 1-phosphate <=> GDP-mannose. GTP + D-Mannose 1-phosphate <=> Diphosphate + GDP-mannose (R00885, EC 2.7.7.13). Catalysed by mannose-1-phosphate guanylyltransferase / mannose-6-phosphate isomerase: xanB.

Glutathione biosynthesis, glutamate => glutathione (module M00118, complete in this genome)
Step 1: L-Glutamate <=> gamma-L-Glutamyl-L-cysteine. ATP + L-Glutamate + L-Cysteine <=> ADP + Orthophosphate + gamma-L-Glutamyl-L-cysteine (R00894, EC 6.3.2.2). Catalysed by glutamate---cysteine ligase: gshA (BAV3188); glutamate---cysteine ligase / carboxylate-amine ligase: BAV0234.
Step 2: gamma-L-Glutamyl-L-cysteine <=> Glutathione. ATP + gamma-L-Glutamyl-L-cysteine + Glycine <=> ADP + Orthophosphate + Glutathione (R00497, EC 6.3.2.3). Catalysed by glutathione synthase: gshB (BAV1395).

Phosphate acetyltransferase-acetate kinase pathway, acetyl-CoA => acetate (module M00579, complete in this genome)
Step 1: Acetyl-CoA <=> Acetyl phosphate. Acetyl-CoA + Orthophosphate <=> CoA + Acetyl phosphate (R00230, EC 2.3.1.8). Catalysed by phosphate acetyltransferase: pta (BAV0869).
Step 2: Acetyl phosphate <=> Acetate. ATP + Acetate <=> ADP + Acetyl phosphate (R00315, EC 2.7.2.1). Catalysed by acetate kinase: ackA (BAV0868).

Proline degradation, proline => glutamate (module M00970, complete in this genome)
Step 1: L-Proline <=> (S)-1-Pyrroline-5-carboxylate. L-Proline + Quinone <=> (S)-1-Pyrroline-5-carboxylate + Hydroquinone (R01253, EC 1.5.5.2). Catalysed by RHH-type transcriptional regulator, proline utilization regulon repressor / proline dehydrogenase / delta 1-pyrroline-5-carboxylate dehydrogenase: putA (BAV2084).
Step 2: (S)-1-Pyrroline-5-carboxylate <=> L-Glutamate 5-semialdehyde. L-Glutamate 5-semialdehyde <=> (S)-1-Pyrroline-5-carboxylate + H2O (R03314). Non-enzymatic.
Step 3: L-Glutamate 5-semialdehyde <=> L-Glutamate. L-Glutamate 5-semialdehyde + NADP+ + H2O <=> L-Glutamate + NADPH + H+ (R13148, EC 1.2.1.88). Catalysed by RHH-type transcriptional regulator, proline utilization regulon repressor / proline dehydrogenase / delta 1-pyrroline-5-carboxylate dehydrogenase: putA.

Tetrahydrofolate biosynthesis, GTP => THF (module M00126, partly present)
Step 1: GTP <=> Formamidopyrimidine nucleoside triphosphate. Reaction R00428 (folE, BAV2176), as in step 1 of module M00988.
Step 2: Formamidopyrimidine nucleoside triphosphate <=> 2,5-Diaminopyrimidine nucleoside triphosphate. Reaction R05046 (folE, BAV2176), as in step 2 of module M00988.
Step 3: 2,5-Diaminopyrimidine nucleoside triphosphate <=> 2,5-Diamino-6-(5'-triphosphoryl-3',4'-trihydroxy-2'-oxopentyl)-amino-4-oxopyrimidine. Reaction R05048 (folE, BAV2176), as in step 3 of module M00988.
Step 4: 2,5-Diamino-6-(5'-triphosphoryl-3',4'-trihydroxy-2'-oxopentyl)-amino-4-oxopyrimidine <=> 7,8-Dihydroneopterin 3'-triphosphate. Reaction R04639 (folE, BAV2176), as in step 4 of module M00988.
Step 5: 7,8-Dihydroneopterin 3'-triphosphate <=> Dihydroneopterin phosphate. Reaction R04638. No gene is listed for this step.
Step 6: Dihydroneopterin phosphate <=> 7,8-Dihydroneopterin. Reaction R04621. No gene is listed for this step.
Step 7: 7,8-Dihydroneopterin <=> 6-(Hydroxymethyl)-7,8-dihydropterin. 7,8-Dihydroneopterin <=> Glycolaldehyde + 6-(Hydroxymethyl)-7,8-dihydropterin (R03504, EC 4.1.2.25). Catalysed by 7,8-dihydroneopterin aldolase/epimerase/oxygenase: folB (BAV3225).
Step 8: 6-(Hydroxymethyl)-7,8-dihydropterin <=> 6-Hydroxymethyl-7,8-dihydropterin diphosphate. ATP + 6-(Hydroxymethyl)-7,8-dihydropterin <=> AMP + 6-Hydroxymethyl-7,8-dihydropterin diphosphate (R03503, EC 2.7.6.3). Catalysed by 2-amino-4-hydroxy-6-hydroxymethyldihydropteridine diphosphokinase: folK (BAV0719).
Step 9: From the product of step 7: 6-(Hydroxymethyl)-7,8-dihydropterin <=> Dihydropteroate. 6-(Hydroxymethyl)-7,8-dihydropterin + 4-Aminobenzoate <=> Dihydropteroate + H2O (R03066, EC 2.5.1.15). Catalysed by dihydropteroate synthase: folP (BAV0932).
Step 10: From the product of step 8: 6-Hydroxymethyl-7,8-dihydropterin diphosphate <=> Dihydropteroate. 6-Hydroxymethyl-7,8-dihydropterin diphosphate + 4-Aminobenzoate <=> Diphosphate + Dihydropteroate (R03067, EC 2.5.1.15). Catalysed by dihydropteroate synthase: folP.
Step 11: Dihydropteroate <=> Dihydrofolate. ATP + Dihydropteroate + L-Glutamate <=> ADP + Orthophosphate + Dihydrofolate (R02237, EC 6.3.2.12, 6.3.2.17). Catalysed by dihydrofolate synthase / folylpolyglutamate synthase: folC (BAV1725).
Step 12: Dihydrofolate <=> Tetrahydrofolate. Tetrahydrofolate + NAD+ <=> Dihydrofolate + NADH + H+ (R00936, EC 1.5.1.3). Catalysed by dihydrofolate reductase: folA (BAV0506). Alternatively: Tetrahydrofolate + NADP+ <=> Dihydrofolate + NADPH + H+ (R00939, EC 1.5.1.3). Catalysed by dihydrofolate reductase: folA.

KDO2-lipid A biosynthesis, Raetz pathway, LpxL-LpxM type (module M00060, partly present)
Step 1: UDP-N-acetyl-alpha-D-glucosamine <=> UDP-3-O-(3-hydroxytetradecanoyl)-N-acetylglucosamine. (3R)-3-Hydroxytetradecanoyl-[acyl-carrier protein] + UDP-N-acetyl-alpha-D-glucosamine <=> Acyl-carrier protein + UDP-3-O-(3-hydroxytetradecanoyl)-N-acetylglucosamine (R04567, EC 2.3.1.129). Catalysed by UDP-N-acetylglucosamine acyltransferase: lpxA (BAV1746).
Step 2: UDP-3-O-(3-hydroxytetradecanoyl)-N-acetylglucosamine <=> UDP-3-O-(3-hydroxytetradecanoyl)-D-glucosamine. UDP-3-O-(3-hydroxytetradecanoyl)-N-acetylglucosamine + H2O <=> UDP-3-O-(3-hydroxytetradecanoyl)-D-glucosamine + Acetate (R04587, EC 3.5.1.108). Catalysed by UDP-3-O-[3-hydroxymyristoyl] N-acetylglucosamine deacetylase: lpxC (BAV2873).
Step 3: UDP-3-O-(3-hydroxytetradecanoyl)-D-glucosamine <=> UDP-2,3-bis(3-hydroxytetradecanoyl)glucosamine. UDP-3-O-(3-hydroxytetradecanoyl)-D-glucosamine + (3R)-3-Hydroxytetradecanoyl-[acyl-carrier protein] <=> UDP-2,3-bis(3-hydroxytetradecanoyl)glucosamine + Acyl-carrier protein (R04550, EC 2.3.1.191). Catalysed by UDP-3-O-[3-hydroxymyristoyl] glucosamine N-acyltransferase: lpxD (BAV1744).
Step 4: UDP-2,3-bis(3-hydroxytetradecanoyl)glucosamine <=> Lipid X. UDP-2,3-bis(3-hydroxytetradecanoyl)glucosamine + H2O <=> UMP + Lipid X (R04549, EC 3.6.1.54). Catalysed by UDP-2,3-diacylglucosamine hydrolase: lpxH (BAV2565).
Step 5: UDP-2,3-bis(3-hydroxytetradecanoyl)glucosamine + Lipid X <=> Lipid A disaccharide. UDP-2,3-bis(3-hydroxytetradecanoyl)glucosamine + Lipid X <=> UDP + Lipid A disaccharide (R04606, EC 2.4.1.182). Catalysed by lipid-A-disaccharide synthase: lpxB (BAV1747).
Step 6: Lipid A disaccharide <=> 2,3,2'3'-Tetrakis(3-hydroxytetradecanoyl)-D-glucosaminyl-1,6-beta-D-glucosamine 1,4'-bisphosphate. ATP + Lipid A disaccharide <=> ADP + 2,3,2'3'-Tetrakis(3-hydroxytetradecanoyl)-D-glucosaminyl-1,6-beta-D-glucosamine 1,4'-bisphosphate (R04657, EC 2.7.1.130). Catalysed by tetraacyldisaccharide 4'-kinase: lpxK (BAV2100).
Step 7: 2,3,2'3'-Tetrakis(3-hydroxytetradecanoyl)-D-glucosaminyl-1,6-beta-D-glucosamine 1,4'-bisphosphate <=> 3-Deoxy-D-manno-octulosonyl-lipid IV(A). 2,3,2'3'-Tetrakis(3-hydroxytetradecanoyl)-D-glucosaminyl-1,6-beta-D-glucosamine 1,4'-bisphosphate + CMP-3-deoxy-D-manno-octulosonate <=> 3-Deoxy-D-manno-octulosonyl-lipid IV(A) + CMP (R04658, EC 2.4.99.12). Catalysed by 3-deoxy-D-manno-octulosonic-acid transferase: waaA (BAV0126).
Step 8: 3-Deoxy-D-manno-octulosonyl-lipid IV(A) <=> KDO2-lipid IVA. 3-Deoxy-D-manno-octulosonyl-lipid IV(A) + CMP-3-deoxy-D-manno-octulosonate <=> KDO2-lipid IVA + CMP (R05074, EC 2.4.99.13). Catalysed by 3-deoxy-D-manno-octulosonic-acid transferase: waaA.
Step 9: KDO2-lipid IVA <=> Lauroyl-KDO2-lipid IV(A). Dodecanoyl-[acyl-carrier protein] + KDO2-lipid IVA <=> Lauroyl-KDO2-lipid IV(A) + Acyl-carrier protein (R05146, EC 2.3.1.241). Catalysed by Kdo2-lipid IVA lauroyltransferase/acyltransferase: htrB1 (BAV0156), htrB2 (BAV0157).
Step 10: Lauroyl-KDO2-lipid IV(A) <=> KDO2-lipid A. Reaction R05075. No gene is listed for this step.

Methionine biosynthesis, aspartate => homoserine => methionine (module M00017, partly present)
Step 1: L-Aspartate <=> 4-Phospho-L-aspartate. Reaction R00480 (ask), as in step 1 of module M00016.
Step 2: 4-Phospho-L-aspartate <=> L-Aspartate 4-semialdehyde. Reaction R02291 (asd), as in step 2 of module M00016.
Step 3: L-Aspartate 4-semialdehyde <=> L-Homoserine. Reaction R01773 (hom), as in step 3 of module M00018. Alternatively: Reaction R01775 (hom), as in step 3 of module M00018.
Step 4: L-Homoserine <=> O-Succinyl-L-homoserine. Succinyl-CoA + L-Homoserine <=> CoA + O-Succinyl-L-homoserine (R01777, EC 2.3.1.46). Catalysed by homoserine O-acetyltransferase/O-succinyltransferase: metX (BAV3187).
Step 5: O-Succinyl-L-homoserine <=> L-Cystathionine. Reaction R03260. No gene is listed for this step.
Step 6: From the product of step 3: L-Homoserine <=> O-Phospho-L-homoserine. Reaction R01771 (thrB), as in step 4 of module M00018.
Step 7: O-Phospho-L-homoserine <=> L-Cystathionine. Reaction R13363. No gene is listed for this step.
Step 8: L-Cystathionine <=> L-Homocysteine. L-Cystathionine + H2O <=> L-Homocysteine + Ammonia + Pyruvate (R01286, EC 4.4.1.13). Catalysed by cysteine-S-conjugate beta-lyase: metC (BAV3365).
Step 9: L-Homocysteine <=> L-Methionine. 5-Methyltetrahydrofolate + L-Homocysteine <=> Tetrahydrofolate + L-Methionine (R00946, EC 2.1.1.13). Catalysed by 5-methyltetrahydrofolate--homocysteine methyltransferase: metH (BAV3066). Alternatively: 5-Methyltetrahydropteroyltri-L-glutamate + L-Homocysteine <=> Tetrahydropteroyltri-L-glutamate + L-Methionine (R04405, EC 2.1.1.14). Catalysed by 5-methyltetrahydropteroyltriglutamate--homocysteine methyltransferase: metE (BAV1594), metE (BAV2306).

Reductive citrate cycle (Arnon-Buchanan cycle) (module M00173, partly present)
Step 1: Acetyl-CoA <=> Pyruvate. Reaction R01196 or R10866. No gene is listed for this step.
Step 2: Pyruvate <=> Phosphoenolpyruvate. ATP + Pyruvate + H2O <=> AMP + Phosphoenolpyruvate + Orthophosphate (R00199, EC 2.7.9.2). Catalysed by pyruvate, water dikinase: ppsA (BAV1751).
Step 3: Phosphoenolpyruvate <=> Oxaloacetate. Orthophosphate + Oxaloacetate <=> H2O + Phosphoenolpyruvate + CO2 (R00345, EC 4.1.1.31). Catalysed by phosphoenolpyruvate carboxylase: ppc (BAV0320).
Step 4: Oxaloacetate <=> (S)-Malate. Reaction R00342 (mdh), as in step 10 of module M00009.
Step 5: (S)-Malate <=> Fumarate. Reaction R01082 (fumA, fumC), as in step 9 of module M00009.
Step 6: Fumarate <=> Succinate. Reaction R02164 (sdhA, sdhB, sdhC, sdhD), as in step 8 of module M00009.
Step 7: Succinate <=> Succinyl-CoA. Reaction R00405 (sucD, sucC), as in step 7 of module M00009.
Step 8: Succinyl-CoA <=> 2-Oxoglutarate. Reaction R01197. No gene is listed for this step.
Step 9: 2-Oxoglutarate <=> Isocitrate. Reaction R00267 (icd), as in step 3 of module M00009.
Step 10: Isocitrate <=> cis-Aconitate. Reaction R01900 (acnA1, acnA2, acnA3, acnB), as in step 2 of module M00009.
Step 11: cis-Aconitate <=> Citrate. Reaction R01325 (acnA1, acnA2, acnA3, acnB), as in step 2 of module M00009.
Step 12: Citrate <=> (3S)-Citryl-CoA. Reaction R01322. No gene is listed for this step.
Step 13: (3S)-Citryl-CoA <=> Oxaloacetate + Acetyl-CoA. Reaction R00354. No gene is listed for this step.

Riboflavin biosynthesis, plants and bacteria, GTP => riboflavin/FMN/FAD (module M00125, partly present)
Step 1: GTP <=> 2,5-Diamino-6-(5-phospho-D-ribosylamino)pyrimidin-4(3H)-one. GTP + 4 H2O <=> Formate + 2,5-Diamino-6-(5-phospho-D-ribosylamino)pyrimidin-4(3H)-one + 2 Orthophosphate (R00425, EC 3.5.4.25). Catalysed by 3,4-dihydroxy 2-butanone 4-phosphate synthase / GTP cyclohydrolase II: ribB (BAV0569).
Step 2: 2,5-Diamino-6-(5-phospho-D-ribosylamino)pyrimidin-4(3H)-one <=> 5-Amino-6-(5'-phosphoribosylamino)uracil. 2,5-Diamino-6-(5-phospho-D-ribosylamino)pyrimidin-4(3H)-one + H2O <=> 5-Amino-6-(5'-phosphoribosylamino)uracil + Ammonia (R03459, EC 3.5.4.26). Catalysed by diaminohydroxyphosphoribosylaminopyrimidine deaminase / 5-amino-6-(5-phosphoribosylamino)uracil reductase: ribD (BAV2957).
